100 (emmaatlls/git_repository_emma), a genome-scale metabolic model of an organism or community that the file does not name: subsystems with one or two reactions
The model file names no subsystems; reactions are grouped by the subsystem or pathway that their identifiers have in BiGG, VMH, KEGG or MetaCyc, so a group may be only a fragment of its pathway.

1 2 Propanediol Catabolism
1. R Propane 1 2 diol dehydratase (12PPDRDH)
   (R)-Propane-1,2-diol → H2O + Propanal  (cytosol)

Alternate Carbon
1. 1,3-propanediol dehydrogenase (13PPDH2_1)
   H+ + L-Lactaldehyde + NADPH ⇌ 1,3-Propanediol + NADP+  (cytosol)
   Genes: DNMBOK_00275

Pantothenate and CoA biosynthesis
1. 2-dehydropantoate formaldehyde-lyase (3-methyl-2-oxobutanoate-forming) (2DHPFALDL), EC 2.1.2.11, 4.1.2.12
   2-Dehydropantoate ⇌ 3-Methyl-2-oxobutanoate + Formaldehyde  (cytosol)
   Genes: DNMBOK_04175
2. Pantoate---beta-alanine ligase (PBAL), EC 6.3.2.1
   Beta-Alanine + ATP + (R)-Pantoate → AMP + H+ + (R)-Pantothenate + Diphosphate  (cytosol)
   Genes: DNMBOK_00340

Ubiquinone and other terpenoid-quinone biosynthesis
1. 2 succinyl 6 hydroxy 2 4 cyclohexadiene 1 carboxylate synthase (2S6HCCi), EC 2.2.1.9, 2.5.1.64, 4.1.1.71, 4.1.3.-, 4.2.99.20
   2-Oxoglutarate + H+ + Isochorismate ⇌ 2-Succinyl-6-hydroxy-2,4-cyclohexadiene-1-carboxylate + CO2 + Pyruvate  (cytosol)
   Genes: DNMBOK_03161

Complex Alcohol Metabolism
1. 3 Methyl 2 oxopentanoate decarboxylase (3MOPDC), EC 4.1.1.72
   (S)-3-Methyl-2-oxopentanoate + H+ → 2 methylbutyraldehyde + CO2  (cytosol)
   Genes: DNMBOK_02722

Benzoate degradation
1. 3-oxoadipyl-CoA thiolase (3OXCOAT), EC 2.3.1.16, 2.3.1.174
   CoA + 3-Oxoadipyl-CoA → Acetyl-CoA + Succinyl-CoA  (cytosol)

Aromatic Acid Breakdown
1. Aldehyde dehydrogenase  4 hydroxyphenylacetaldehyde  NAD (4HALDD), EC 1.2.1.53
   4-Hydroxyphenylacetaldehyde + H2O + NAD+ ⇌ 4-Hydroxyphenylacetate + 2 H+ + NADH  (cytosol)
   Genes: DNMBOK_04177
2. OPET decarboxylase (OPETDC)
   5-Carboxy-2-oxohept-3-enedioate + H+ → 2-Hydroxyhepta-2-4-dienedioate + CO2  (cytosol)
   Genes: DNMBOK_03590

Cofactor and Prosthetic Group Biosynthesis, Thiamine Metabolism
1. 4 hydroxy benzyl alcohol dehydrogenase (4HBADH)
   4-Hydroxy-benzyl alcohol + NAD+ ⇌ 4-Hydroxybenzaldehyde + H+ + NADH  (cytosol)

Aminosugars metabolism
1. Phosphoacetylglucosamine mutase (ACGAMPM), EC 5.4.2.3
   N-Acetyl-D-glucosamine 6-phosphate ⇌ N-Acetyl-D-glucosamine 1-phosphate  (cytosol)

Amino acid metabolism: Valine, Leucine and Isoleucine biosynthesis
1. Acetolactate synthase (step 2) (ACLSb)
   2-(alpha-Hydroxyethyl)thiamine diphosphate + Pyruvate → (S)-2-Acetolactate + Thiamine diphosphate  (cytosol)
   Genes: DNMBOK_02722

Vitamins & Cofactor Biosynthesis
1. [acyl-carrier-protein] phosphodiesterase (ACPpds), EC 3.1.4.14
   Acyl carrier protein + H2O → Apoprotein + 2 H+ + Pantetheine 4'-phosphate  (cytosol)
   Genes: DNMBOK_02539 or DNMBOK_02688

Alternate Carbon, Butanediol Metabolism
1. Acetoin dehydrogenase (ACTD2)
   R Acetoin + CoA + NAD+ → Acetaldehyde + Acetyl-CoA + H+ + NADH  (cytosol)
   Genes: DNMBOK_00202 or DNMBOK_00574 or DNMBOK_00996

Coenzymes and prosthetic groups
1. 4 amino 5 hydroxymethyl 2 methylpyrimidine synthetase (AHMMPS_1)
   5-amino-1-(5-phospho-D-ribosyl)imidazole + H2O → 4-Amino-5-hydroxymethyl-2-methylpyrimidine + Glycolaldehyde + 0.5 O2 + Phosphate  (cytosol)
   Genes: DNMBOK_01132 or DNMBOK_02824

IMP Biosynthesis
1. Phosphoribosylaminoimidazole carboxylase (AIRCr), EC 4.1.1.21
   5-amino-1-(5-phospho-D-ribosyl)imidazole + CO2 ⇌ 5-amino-1-(5-phospho-D-ribosyl)imidazole-4-carboxylate + H+  (cytosol)
   Genes: DNMBOK_03401 or (DNMBOK_05066 and DNMBOK_05067)

Glycerolipid metabolism
1. Alcohol dehydrogenase  glycerol  NADP (ALCD19y), EC 1.1.1.2, 1.1.1.21, 1.1.1.372, 1.1.1.72
   D-Glyceraldehyde + H+ + NADPH ⇌ Glycerol + NADP+  (cytosol)
   Genes: DNMBOK_04041 or DNMBOK_04797
2. D-Glyceraldehyde dehydrogenase (GLYALDDr), EC 1.2.1.3
   D-Glyceraldehyde + H2O + NAD+ → (R)-Glycerate + 2 H+ + NADH  (cytosol)
   Genes: DNMBOK_04177

Alanine, aspartate and glutamate metabolism
1. Acetamidase (AMID_1), EC 3.5.1.4
   Acetamide + H2O → Acetate + Ammonium  (cytosol)
   Genes: DNMBOK_00395

Ubiquinone Biosynthesis
1. S-adenosylmethione:2-demthylmenaquinone methyltransferase (menaquinone 8) (AMMQT8)
   2-Demethylmenaquinone 8 + S-Adenosyl-L-methionine + H+ → S-Adenosyl-L-homocysteine + Menaquinol 8  (cytosol)
   Genes: DNMBOK_04730

Propanoate metabolism
1. APAT_1
   ATP + Propionate (n-C3:0) ⇌ Propionyladenylate + Diphosphate  (cytosol)
   Genes: DNMBOK_03077
2. PACPT_1
   CoA + Propionyladenylate ⇌ AMP + Propanoyl-CoA  (cytosol)
   Genes: DNMBOK_03077

Pentose and glucuronate interconversions
1. Arabinose reductase (ARABR), EC 1.1.1.2, 1.1.1.21
   L-Arabinose + H+ + NADPH → L Arabinitol + NADP+  (cytosol)
   Genes: DNMBOK_02743

Methionine Salvage
1. Enolase-phosphatase E1 (ENOPH), EC 3.1.3.77
   2,3-diketo-5-methylthio-1-phosphopentane + H2O → 1,2-Dihydroxy-5-(methylthio)pent-1-en-3-one + Phosphate  (cytosol)
2. 1;2-dihydroxy-3-keto-5-methylthiopentene dioxygenase (ARD), EC 1.13.11.54
   1,2-Dihydroxy-5-(methylthio)pent-1-en-3-one + O2 → 2-keto-4-methylthiobutyrate + Formate + 2 H+  (cytosol)
   Genes: DNMBOK_03611

Urea cycle/amino group metabolism
1. Arginase (ARGN), EC 3.5.3.1
   L-Arginine + H2O → Ornithine + Urea  (cytosol)
   Genes: DNMBOK_04140

arsenate detoxification II
1. Arsenate reductase (thioredoxin) (ASR2), EC 1.20.4.1, 1.20.4.4
   Arsenate + Reduced thioredoxin + 2 H+ → Arsenite + H2O + Oxidized thioredoxin  (cytosol)
   Genes: DNMBOK_02516

Cell Envelope Biosynthesis, Cellulose Metabolism
1. Beta glucosidase  periplasmic (BGLApp)
   Cellobiose + H2O → 2 D-Glucose  (periplasm)
   Genes: DNMBOK_02324

ROS Detoxification
1. Catalase (CAT), EC 1.11.1.21, 1.11.1.6
   2 Hydrogen peroxide → 2 H2O + O2  (cytosol)
   Genes: DNMBOK_01994 or DNMBOK_02558
2. Superoxide dismutase (SPODM), EC 1.15.1.1
   2 H+ + 2 Superoxide anion → Hydrogen peroxide + O2  (cytosol)
   Genes: DNMBOK_00643 or DNMBOK_02274 or DNMBOK_04227

Oxidoreduction of electron transfer metabolites
1. CO2FO
   Carbon monoxide + Oxidized ferredoxin + H2O → CO2 + Reduced ferredoxin + 2 H+  (cytosol)
   Genes: DNMBOK_04846
2. Succinyl-coA reductase (NADPH) (SSCOARy), EC 1.2.1.76
   H+ + NADPH + Succinyl-CoA ⇌ CoA + NADP+ + Succinic semialdehyde  (cytosol)

Carbon metabolism
1. MNXR26399 (COCO2)
   Carbon monoxide + 2 Oxidized ferredoxin + H2O ⇌ CO2 + 2 Reduced ferredoxin + 2 H+  (cytosol)

Sulfite metabolism
1. Cyanide sulfurtransferase (CYANST), EC 2.8.1.1
   Hydrogen cyanide + Thiosulfate → H+ + Sulfite + Thiocyanate  (cytosol)
   Genes: DNMBOK_02298
2. 3-Mercaptopyruvate:Cyanide Sulfurtransferase (HMR_6515)
   Mercaptopyruvate + Sulfite → Pyruvate + Thiosulfate  (cytosol)

Aromatic Compounds Degradation, Phenylacetyl CoA Catabolom
1. Cytochrome c reductase  pqq dependent (CYO4pp)
   2 Ferricytochrome c C42H52FeN8O6S2 [cytosol] + Reduced pyrroloquinoline-quinone [periplasm] → 2 Ferrocytochrome c C42H53FeN8O6S2 [cytosol] + Pyrroloquinoline-quinone [periplasm]
   Genes: DNMBOK_00364
2. Phenylpyruvate decarboxylase (PPYRDC), EC 4.1.1.-, 4.1.1.43
   H+ + Phenylpyruvate → CO2 + Phenylacetaldehyde  (cytosol)
   Genes: DNMBOK_02722

Membrane bioenergetics
1. Menaquinol oxidase  71 protons (CYTB_B2)
   2 H+ [cytosol] + Menaquinol 7 [cytosol] + 0.5 O2 [cytosol] → H2O [cytosol] + 2 H+ [extracellular space] + Menaquinone 7 [cytosol]
   Genes: DNMBOK_01193 or DNMBOK_04364
2. Nitrate reductase (NTR3B)
   2 H+ [cytosol] + Menaquinol 7 [cytosol] + Nitrate [cytosol] → H2O [cytosol] + 2 H+ [extracellular space] + Menaquinone 7 [cytosol] + Nitrite [cytosol]
   Genes: DNMBOK_04084

PEP-dependent transporter
1. DACHpts
   Diacetylchitobiose [extracellular space] + Phosphoenolpyruvate [cytosol] → Diacetylchitobiose-6-phosphate [cytosol] + Pyruvate [cytosol]

Glyoxylate and dicarboxylate metabolism
1. 2-dehydro-3-deoxy-phosphogluconate aldolase (DDPGA), EC 4.1.3.16, 4.1.3.42
   4 Hydroxy 2 oxoglutarate ⇌ Glyoxylate + Pyruvate  (cytosol)
   Genes: DNMBOK_00180 or DNMBOK_03703
2. (3R)-3-Hydroxybutanoyl-CoA hydro-lyase (HBCHLR), EC 4.2.1.55
   (R)-3-Hydroxybutyryl-CoA ⇌ Crotonoyl-CoA + H2O  (cytosol)
   Genes: DNMBOK_00444

Fatty acid biosynthesis
1. PG160 desaturase  pg C160  pg C161d9 (DESATPG160)
   2 H+ + 2 NADPH + 2 O2 + Phosphatidylglycerol (dihexadecanoyl, n-C16:0) → 4 H2O + 2 NADP+ + Phosphatidylglycerol (dihexadec-9-enoyl, n-C16:1)  (cytosol)

Glyoxylate Metabolism
1. Dehydroglycine Hydratase (DHGLYH)
   Dehydroglycine + H2O + H+ → Glyoxylate + Ammonium  (cytosol)
   Genes: none (spontaneous)

Folate biosynthesis
1. Dihydroneopterin aldolase (DHNPA_1)
   Dihydroneopterin → 2 Amino 4 hydroxy 6 hydroxymethyl 7 8 dihydropteridine + Glycolaldehyde  (cytosol)
   Genes: DNMBOK_00523
2. Dihydropteroate synthase (DHPS)
   2 Amino 4 hydroxy 6 hydroxymethyl 7 8 dihydropteridine + 4-Aminobenzoate → Dihydropteroate + H2O  (cytosol)
   Genes: DNMBOK_02346

Pyrimidine catabolism
1. Dihydropyrimidinase (5,6-dihydrouracil) (DHPM1), EC 3.5.2.2
   5,6-dihydrouracil + H2O → N-Carbamoyl-beta-alanine + H+  (cytosol)

Alternate Carbon and Nitrogen source, D Amino acids Metabolism
1. Cysteine racemase (DLCYSR)
   L-Cysteine ⇌ D-Cysteine  (cytosol)
2. Methionine racemase (DLMETR)
   L-Methionine ⇌ D-Methionine  (cytosol)

Methane metabolism
1. Formate dehydrogenase (FDH), EC 1.2.1.2
   Formate + NAD+ → CO2 + NADH  (cytosol)
   Genes: DNMBOK_02654 and DNMBOK_02655

One carbon pool by folate
1. FGFT_1
   N1-(5-Phospho-D-ribosyl)glycinamide + H2O + 5,10-Methenyltetrahydrofolate → N2-Formyl-N1-(5-phospho-D-ribosyl)glycinamide + 2 H+ + 5,6,7,8-Tetrahydrofolate  (cytosol)
   Genes: DNMBOK_00652
2. Glycine cleavage complex (GCCb), EC 2.1.2.10
   S Aminomethyldihydrolipoylprotein CH6NS2X + 5,6,7,8-Tetrahydrofolate → Dihydrolipolprotein H2S2X + 5,10-Methylenetetrahydrofolate + Ammonium  (cytosol)
   Genes: DNMBOK_02230

Glycolysis
1. Gluconate 2 dehydrogenase  periplasm (GAD2ktpp)
   D-Gluconate [periplasm] + Ubiquinone-8 [cytosol] ⇌ 2-Dehydro-D-gluconate [periplasm] + Ubiquinol-8 [cytosol]
   Genes: DNMBOK_03470

Vitamin B12 and protoheme metabolism
1. GDOCBIK
   Adenosyl cobinamide + GTP ⇌ Adenosyl cobinamide phosphate + GDP + H+  (cytosol)
   Genes: DNMBOK_04670

Membrane Metabolism
1. GGLUCT2
   5 L Glutamyl L alanine → 5-Oxoproline + L-Alanine  (cytosol)

Glucan Metabolism
1. Glucan hydrolysis by beta-1,4- and beta-1,3 glucosidase (GLS)
   Beta-1,3/1,4-glucan (Barley, n=4, Glc beta1->3,4 Glc) + 3 H2O → 4 D-Glucose  (cytosol)
   Genes: DNMBOK_00286 or DNMBOK_01669 or DNMBOK_02105
2. Glucan hydrolysis by beta-1,4- and beta-1,3 glucosidase (GLS2)
   Beta-1,3/1,4-glucan (Barley, n=6, Glc beta1->3,4 Glc) + 5 H2O → 6 D-Glucose  (cytosol)
   Genes: DNMBOK_00286 or DNMBOK_01669 or DNMBOK_02105

Putative Transporters
1. 4-aminobutyrate/glutamate antiport (GLUABUTt7)
   4-Aminobutanoate [cytosol] + L-Glutamate [extracellular space] ⇌ 4-Aminobutanoate [extracellular space] + L-Glutamate [cytosol]

Amino acid metabolism: Alanine, Aspartate and Glutamate metabolism
1. Glutamate synthase (ferredoxin) (GLUSfx)
   2-Oxoglutarate + 2 Reduced ferredoxin + L-Glutamine + 2 H+ → 2 Oxidized ferredoxin + 2 L-Glutamate  (cytosol)
   Genes: DNMBOK_02081

Photorespiration/Glyoxylate Degredation
1. Gylcine dehydrogenase (deamidating) (GLYDHDA)
   Glyoxylate + H+ + NADH + Ammonium → Glycine + H2O + NAD+  (cytosol)
   Genes: DNMBOK_04587

Calvin cycle/Pentose phosphate pathway
1. Glyoxalase I; Ni-dependent (GLYOX_1), EC 4.4.1.5
   (R)-S-Lactoylglutathione ⇌ Reduced glutathione + Methylglyoxal  (cytosol)
   Genes: DNMBOK_04736

Glutathione metabolism
1. Glutathione peridoxase (GTHPi), EC 1.11.1.9
   2 Reduced glutathione + Hydrogen peroxide → Oxidized glutathione + 2 H2O  (cytosol)
   Genes: DNMBOK_01754 or DNMBOK_03164
2. 5-Oxoproline amidohydrolase (ATP-hydrolysing) (ir) (OPAH), EC 3.5.2.9
   5-Oxoproline + ATP + 2 H2O → ADP + L-Glutamate + H+ + Phosphate  (cytosol)

Fatty Acid Metabolism
1. HDECH
   1-hexadecanoyl-sn-glycerol 3-phosphate + H2O ⇌ Glycerol 3-phosphate + 3 H+ + Hexadecenoate (n-C16:1)  (cytosol)
2. PLIPA1E160, EC 3.1.1.32
   H2O + Phosphatidylethanolamine (dihexadecanoyl, n-C16:0) → 2-Acyl-sn-glycero-3-phosphoethanolamine (n-C16:0) + H+ + Hexadecanoate (n-C16:0)  (cytosol)

Cholesterol metabolism
1. Hydroxymethylglutaryl CoA synthase (HMGCOAS), EC 2.3.3.10
   Acetoacetyl-CoA + Acetyl-CoA + H2O → CoA + H+ + Hydroxymethylglutaryl CoA  (cytosol)
   Genes: DNMBOK_00191

Terpenoid backbone biosynthesis
1. Hydroxymethylglutaryl-CoA lyase (HMGL), EC 4.1.3.4
   Hydroxymethylglutaryl CoA → Acetoacetate + Acetyl-CoA  (cytosol)
   Genes: DNMBOK_01863
2. MECDPDH4E
   2-C-methyl-D-erythritol 2,4-cyclodiphosphate + Reduced ferredoxin + H+ ⇌ Oxidized ferredoxin + 1-hydroxy-2-methyl-2-(E)-butenyl 4-diphosphate + H2O  (cytosol)

Fatty acid elongation
1. B-ketoacyl synthetase (palmitate, n-C16:0) (KAS8), EC 2.3.1.41, 2.3.1.85
   Acetyl-CoA + 20 H+ + 7 Malonyl CoA + 14 NADPH → 7 CO2 + 8 CoA + 6 H2O + Hexadecanoate (n-C16:0) + 14 NADP+  (cytosol)
   Genes: (DNMBOK_00654 and DNMBOK_05094) or (DNMBOK_00654 and DNMBOK_01270 and DNMBOK_03048) or (DNMBOK_00585 and DNMBOK_00654 and DNMBOK_01270 and DNMBOK_03048 and DNMBOK_04773)

L-alpha-aminoadipic acid (L-AAA) biosynthesis
1. R00457 (LAT)
   2-Oxoglutarate + L-Lysine ⇌ L 2 Aminoadipate 6 semialdehyde + L-Glutamate  (cytosol)

Laminarine Metabolism
1. Laminaribiase (LMN2)
   H2O + Laminaribiose → 2 D-Glucose  (cytosol)
   Genes: DNMBOK_00286 or DNMBOK_01669

Cofactor and Prosthetic Group Biosynthesis, Terpenoid backbone biosynthesis
1. 2-C-methyl-D-erythritol 4-phosphate cytidylyltransferase (MEPCT_1)
   2-C-methyl-D-erythritol 4-phosphate + CTP + H+ → 4-(cytidine 5'-diphospho)-2-C-methyl-D-erythritol + Diphosphate  (cytosol)

Inositol phosphate metabolism
1. Myo Inositol 1 phosphate synthase (MI1PS), EC 5.5.1.4
   D-Glucose 6-phosphate → 1D-myo-Inositol 1-phosphate  (cytosol)

Nicotinate and nicotinamide metabolism
1. NAPRTase (rev) (NAPRT), EC 2.4.2.11
   H+ + Nicotinate + 5-Phospho-alpha-D-ribose 1-diphosphate ⇌ Nicotinate D-ribonucleotide + Diphosphate  (cytosol)
   Genes: DNMBOK_02142

Other
1. Ammomnium proton dissociation (NH3c)
   H+ + Ammonia ⇌ Ammonium  (cytosol)
   Genes: none (spontaneous)

Redox Metabolism
1. Nitronate Monooxygenase (NMO)
   Ethanolamine + Reduced FMN + O2 → Acetaldehyde + FMN C17H19N4O9P + Nitrite + 6 H+  (cytosol)
   Genes: DNMBOK_03489

Biomass and maintenance functions
1. Nucleoside-triphosphatase (ATP) (NTP1), EC 3.6.1.15, 3.6.1.3, 3.6.1.5, 3.6.1.8, 3.6.3.1, 3.6.3.10, 3.6.3.11, 3.6.3.12, 3.6.3.14, 3.6.3.15, 3.6.3.16, 3.6.3.17, 3.6.3.18, 3.6.3.19, 3.6.3.2, 3.6.3.20, 3.6.3.21, 3.6.3.22, 3.6.3.23, 3.6.3.24, 3.6.3.25, 3.6.3.26, 3.6.3.27, 3.6.3.28, 3.6.3.29, 3.6.3.3, 3.6.3.30, 3.6.3.31, 3.6.3.32, 3.6.3.33, 3.6.3.34, 3.6.3.35, 3.6.3.36, 3.6.3.37, 3.6.3.38, 3.6.3.39, 3.6.3.4, 3.6.3.40, 3.6.3.41, 3.6.3.42, 3.6.3.43, 3.6.3.44, 3.6.3.46, 3.6.3.47, 3.6.3.48, 3.6.3.49, 3.6.3.5, 3.6.3.50, 3.6.3.51, 3.6.3.52, 3.6.3.53, 3.6.3.54, 3.6.3.6, 3.6.3.7, 3.6.3.8, 3.6.3.9, 3.6.4.1, 3.6.4.10, 3.6.4.11, 3.6.4.12, 3.6.4.13, 3.6.4.2, 3.6.4.3, 3.6.4.4, 3.6.4.5, 3.6.4.6, 3.6.4.7, 3.6.4.8, 3.6.4.9
   ATP + H2O → ADP + H+ + Phosphate  (cytosol)
   Genes: DNMBOK_00044 or DNMBOK_02312
2. ATP maintenance requirement (ATPM), EC 3.6.1.15, 3.6.1.3, 3.6.1.5
   ATP + H2O → ADP + H+ + Phosphate  (cytosol)

Nitrite metabolism
1. NTRARz
   Nitrate + Reduced thioredoxin → H2O + Nitrite + Oxidized thioredoxin  (cytosol)
   Genes: DNMBOK_01754

Lysine degradation
1. OGDE1
   2 Oxoadipate + Lipoamide + H+ → S-Glutaryldihydrolipoamide + CO2  (cytosol)
   Genes: DNMBOK_00758

Stickland Reaction
1. OIVD2E
   (S)-3-Methyl-2-oxopentanoate + CoA + 4 H+ + NAD+ → CO2 + 2-methylbutanoyl-CoA + NADH  (cytosol)

Porphyrin and chlorophyll metabolism
1. PC2DHG
   Dihydrosirohydrochlorin + NADP+ → H+ + NADPH + Sirohydrochlorin  (cytosol)
   Genes: DNMBOK_01028

Gluconeogenesis
1. Pyruvate dehydrogenase (lipoamide) (PDHa), EC 1.2.4.1
   H+ + Lipoamide + Pyruvate → S-Acetyldihydrolipoamide + CO2  (cytosol)
   Genes: DNMBOK_04130
2. Pyruvate dehydrogenase (dihydrolipoamide) reversible (PDHbr), EC 2.3.1.12, 2.3.1.168
   S-Acetyldihydrolipoamide + CoA ⇌ Acetyl-CoA + Dihydrolipoamide  (cytosol)

Pyruvate metabolism/TCA Reactions
1. Phosphoenolpyruvate carboxylase (PEPC)
   Bicarbonate + Phosphoenolpyruvate → Oxaloacetate + Phosphate  (cytosol)
   Genes: DNMBOK_03137

Aromatic Compounds Degradation, Homogentisate pathway
1. L Phenylalanine tetrahydrobiopterinoxygen oxidoreductase  Tetrahydromonapterin (PHETHPTOX3)
   O2 + L-Phenylalanine + Tetrahydromonapterin → Dihydromonapterin + H2O + L-Tyrosine  (cytosol)
   Genes: DNMBOK_01517

CoA Biosynthesis
1. 4'-Phosphopantothenate:L-cysteine ligase (PPNCL3), EC 6.3.2.5
   D-4'-Phosphopantothenate + ATP + L-Cysteine → N-((R)-4-Phosphopantothenoyl)-L-cysteine + AMP + H+ + Diphosphate  (cytosol)
   Genes: DNMBOK_02383

Phenylalanine metabolism
1. Phenylpyruvate:oxygen oxidoreductase (hydroxylating,decarboxylating) (PPOR), EC 1.13.11.27
   O2 + Phenylpyruvate → 2-Hydroxyphenylacetate + CO2  (cytosol)
   Genes: DNMBOK_00242

Purine metabolism (De novo)
1. Phosphoribosylamine---glycine ligase (PPRGL), EC 6.3.4.13
   ATP + Glycine + 5-Phospho-beta-D-ribosylamine ⇌ ADP + N1-(5-Phospho-D-ribosyl)glycinamide + H+ + Phosphate  (cytosol)

Translation
1. Pseudouridylate synthase (PSUDS)
   Alpha-D-Ribose 5-phosphate + Uracil → H2O + Pseudouridine 5 phosphate  (cytosol)

Pyridoxine Metabolism
1. Pyridoxal oxidase (PYDXO), EC 1.4.3.5
   2 Hydrogen peroxide + Pyridoxamine → 2 H2O + Ammonium + 0.5 O2 + Pyridoxal  (cytosol)
   Genes: DNMBOK_03910

Transport, ABC system
1. Siroheme transport via ABC system  periplasm to cytosol (SHEME2abcpp)
   ATP [cytosol] + H2O [cytosol] + Siroheme [periplasm] → ADP [cytosol] + H+ [cytosol] + Phosphate [cytosol] + Siroheme [cytosol]

Glycogen and sucrose metabolism
1. Sucrose phosphate synthase (SPS), EC 2.4.1.14
   D-Fructose 6-phosphate + UDPglucose → H+ + Sucrose 6-phosphate + UDP  (cytosol)
   Genes: DNMBOK_03448

Thiamine metabolism
1. Thiamine diphosphokinase (TMDPK), EC 2.7.6.2
   ATP + Thiamin → AMP + H+ + Thiamine diphosphate  (cytosol)
   Genes: DNMBOK_01827

Aminosugar metabolism
1. UDP-N-acetyl-D-glucosamine 2-epimerase (Hydrolysis) (UAG2EMA), EC 3.2.1.183, 5.1.3.14, 5.1.3.7
   H2O + UDP-N-acetyl-D-glucosamine ⇌ N-Acetyl-D-mannosamine + H+ + UDP  (cytosol)
   Genes: DNMBOK_04647 or DNMBOK_04946
2. UDP-N-acetylglucosamine 4-epimerase (UAG4Ei), EC 5.1.3.2, 5.1.3.7
   UDP-N-acetyl-D-glucosamine ⇌ UDP-N-acetyl-D-galactosamine  (cytosol)
   Genes: DNMBOK_01267 or DNMBOK_04647

Channel-type facilitator
1. Cation Diffusion Facilitator (Cdf) Tcdb:2.A.4.2.3 (r2465_1)
   Zinc [extracellular space] → Zinc [cytosol]
   Genes: DNMBOK_02913 or DNMBOK_04717 or DNMBOK_04886